# Fatty acid biosynthesis - Streptococcus pyogenes MGAS10394 (serotype M6)
KEGG pathway spa00061
Organism: Streptococcus pyogenes MGAS10394 (serotype M6) (Prokaryotes > Bacteria > Bacilli > Streptococcus)
Genes are placed on KEGG's reference pathway by orthology. The organism may not use every step.
Class: Metabolism > Lipid metabolism

## Fatty acid biosynthesis, elongation (module M00083, complete in this genome)
1. Acetyl-[acyl-carrier protein] + Malonyl-[acyl-carrier protein] => Acetoacetyl-[acp]. Acetyl-[acyl-carrier protein] + Malonyl-[acyl-carrier protein] <=> Acetoacetyl-[acp] + CO2 + Acyl-carrier protein (R04355, EC 2.3.1.179). Catalysed by 3-oxoacyl-[acyl-carrier-protein] synthase II: M6_Spy1483.
2. Acetoacetyl-[acp] <=> (3R)-3-Hydroxybutanoyl-[acyl-carrier protein]. (3R)-3-Hydroxybutanoyl-[acyl-carrier protein] + NADP+ <=> Acetoacetyl-[acp] + NADPH + H+ (R04533, EC 1.1.1.100). Catalysed by 3-oxoacyl-[acyl-carrier protein] reductase: M6_Spy0383, M6_Spy1484.
3. (3R)-3-Hydroxybutanoyl-[acyl-carrier protein] <=> But-2-enoyl-[acyl-carrier protein]. (3R)-3-Hydroxybutanoyl-[acyl-carrier protein] <=> But-2-enoyl-[acyl-carrier protein] + H2O (R04428, EC 4.2.1.59). Catalysed by 3-hydroxyacyl-[acyl-carrier-protein] dehydratase: M6_Spy1481.
4. But-2-enoyl-[acyl-carrier protein] <=> Butyryl-[acp]. Butyryl-[acp] + NAD+ <=> But-2-enoyl-[acyl-carrier protein] + NADH + H+ (R04429, EC 1.3.1.9). Catalysed by enoyl-[acyl-carrier protein] reductase II: M6_Spy1486.
5. Butyryl-[acp] + Malonyl-[acyl-carrier protein] => 3-Oxohexanoyl-[acp]. Butyryl-[acp] + Malonyl-[acyl-carrier protein] <=> 3-Oxohexanoyl-[acp] + CO2 + Acyl-carrier protein (R04952, EC 2.3.1.179). Catalysed by 3-oxoacyl-[acyl-carrier-protein] synthase II: M6_Spy1483.
6. 3-Oxohexanoyl-[acp] <=> (3R)-3-Hydroxyhexanoyl-[acyl-carrier protein]. (3R)-3-Hydroxyhexanoyl-[acyl-carrier protein] + NADP+ <=> 3-Oxohexanoyl-[acp] + NADPH + H+ (R04953, EC 1.1.1.100). Catalysed by 3-oxoacyl-[acyl-carrier protein] reductase: M6_Spy0383, M6_Spy1484.
7. (3R)-3-Hydroxyhexanoyl-[acyl-carrier protein] <=> trans-Hex-2-enoyl-[acp]. (3R)-3-Hydroxyhexanoyl-[acyl-carrier protein] <=> trans-Hex-2-enoyl-[acp] + H2O (R04954, EC 4.2.1.59). Catalysed by 3-hydroxyacyl-[acyl-carrier-protein] dehydratase: M6_Spy1481.
8. trans-Hex-2-enoyl-[acp] <=> Hexanoyl-[acp]. Hexanoyl-[acp] + NAD+ <=> trans-Hex-2-enoyl-[acp] + NADH + H+ (R04955, EC 1.3.1.9). Catalysed by enoyl-[acyl-carrier protein] reductase II: M6_Spy1486.
9. Hexanoyl-[acp] + Malonyl-[acyl-carrier protein] => 3-Oxooctanoyl-[acp]. Hexanoyl-[acp] + Malonyl-[acyl-carrier protein] <=> 3-Oxooctanoyl-[acp] + CO2 + Acyl-carrier protein (R04957, EC 2.3.1.179). Catalysed by 3-oxoacyl-[acyl-carrier-protein] synthase II: M6_Spy1483.
10. 3-Oxooctanoyl-[acp] <=> (3R)-3-Hydroxyoctanoyl-[acyl-carrier protein]. (3R)-3-Hydroxyoctanoyl-[acyl-carrier protein] + NADP+ <=> 3-Oxooctanoyl-[acp] + NADPH + H+ (R04536, EC 1.1.1.100). Catalysed by 3-oxoacyl-[acyl-carrier protein] reductase: M6_Spy0383, M6_Spy1484.
11. (3R)-3-Hydroxyoctanoyl-[acyl-carrier protein] <=> trans-Oct-2-enoyl-[acp]. (3R)-3-Hydroxyoctanoyl-[acyl-carrier protein] <=> trans-Oct-2-enoyl-[acp] + H2O (R04537, EC 4.2.1.59). Catalysed by 3-hydroxyacyl-[acyl-carrier-protein] dehydratase: M6_Spy1481.
12. trans-Oct-2-enoyl-[acp] <=> Octanoyl-[acp]. Octanoyl-[acp] + NAD+ <=> trans-Oct-2-enoyl-[acp] + NADH + H+ (R04958, EC 1.3.1.9). Catalysed by enoyl-[acyl-carrier protein] reductase II: M6_Spy1486.
13. Octanoyl-[acp] + Malonyl-[acyl-carrier protein] => 3-Oxodecanoyl-[acp]. Octanoyl-[acp] + Malonyl-[acyl-carrier protein] <=> 3-Oxodecanoyl-[acp] + CO2 + Acyl-carrier protein (R04960, EC 2.3.1.179). Catalysed by 3-oxoacyl-[acyl-carrier-protein] synthase II: M6_Spy1483.
14. 3-Oxodecanoyl-[acp] <=> (3R)-3-Hydroxydecanoyl-[acyl-carrier protein]. (3R)-3-Hydroxydecanoyl-[acyl-carrier protein] + NADP+ <=> 3-Oxodecanoyl-[acp] + NADPH (R04534, EC 1.1.1.100). Catalysed by 3-oxoacyl-[acyl-carrier protein] reductase: M6_Spy0383, M6_Spy1484.
15. (3R)-3-Hydroxydecanoyl-[acyl-carrier protein] <=> trans-Dec-2-enoyl-[acp]. (3R)-3-Hydroxydecanoyl-[acyl-carrier protein] <=> trans-Dec-2-enoyl-[acp] + H2O (R04535, EC 4.2.1.59). Catalysed by 3-hydroxyacyl-[acyl-carrier-protein] dehydratase: M6_Spy1481.
16. trans-Dec-2-enoyl-[acp] <=> Decanoyl-[acp]. Decanoyl-[acp] + NAD+ <=> trans-Dec-2-enoyl-[acp] + NADH + H+ (R04961, EC 1.3.1.9). Catalysed by enoyl-[acyl-carrier protein] reductase II: M6_Spy1486.
17. Decanoyl-[acp] + Malonyl-[acyl-carrier protein] => 3-Oxododecanoyl-[acp]. Decanoyl-[acp] + Malonyl-[acyl-carrier protein] <=> 3-Oxododecanoyl-[acp] + CO2 + Acyl-carrier protein (R04963, EC 2.3.1.179). Catalysed by 3-oxoacyl-[acyl-carrier-protein] synthase II: M6_Spy1483.
18. 3-Oxododecanoyl-[acp] <=> (3R)-3-Hydroxydodecanoyl-[acyl-carrier protein]. (3R)-3-Hydroxydodecanoyl-[acyl-carrier protein] + NADP+ <=> 3-Oxododecanoyl-[acp] + NADPH + H+ (R04964, EC 1.1.1.100). Catalysed by 3-oxoacyl-[acyl-carrier protein] reductase: M6_Spy0383, M6_Spy1484.
19. (3R)-3-Hydroxydodecanoyl-[acyl-carrier protein] <=> trans-Dodec-2-enoyl-[acp]. (3R)-3-Hydroxydodecanoyl-[acyl-carrier protein] <=> trans-Dodec-2-enoyl-[acp] + H2O (R04965, EC 4.2.1.59). Catalysed by 3-hydroxyacyl-[acyl-carrier-protein] dehydratase: M6_Spy1481.
20. trans-Dodec-2-enoyl-[acp] <=> Dodecanoyl-[acyl-carrier protein]. Dodecanoyl-[acyl-carrier protein] + NAD+ <=> trans-Dodec-2-enoyl-[acp] + NADH + H+ (R04724, EC 1.3.1.9). Catalysed by enoyl-[acyl-carrier protein] reductase II: M6_Spy1486.
21. Dodecanoyl-[acyl-carrier protein] + Malonyl-[acyl-carrier protein] => 3-Oxotetradecanoyl-[acp]. Dodecanoyl-[acyl-carrier protein] + Malonyl-[acyl-carrier protein] <=> 3-Oxotetradecanoyl-[acp] + CO2 + Acyl-carrier protein (R04726, EC 2.3.1.179). Catalysed by 3-oxoacyl-[acyl-carrier-protein] synthase II: M6_Spy1483.
22. 3-Oxotetradecanoyl-[acp] <=> (3R)-3-Hydroxytetradecanoyl-[acyl-carrier protein]. (3R)-3-Hydroxytetradecanoyl-[acyl-carrier protein] + NADP+ <=> 3-Oxotetradecanoyl-[acp] + NADPH + H+ (R04566, EC 1.1.1.100). Catalysed by 3-oxoacyl-[acyl-carrier protein] reductase: M6_Spy0383, M6_Spy1484.
23. (3R)-3-Hydroxytetradecanoyl-[acyl-carrier protein] <=> trans-Tetradec-2-enoyl-[acp]. (3R)-3-Hydroxytetradecanoyl-[acyl-carrier protein] <=> trans-Tetradec-2-enoyl-[acp] + H2O (R04568, EC 4.2.1.59). Catalysed by 3-hydroxyacyl-[acyl-carrier-protein] dehydratase: M6_Spy1481.
24. trans-Tetradec-2-enoyl-[acp] <=> Tetradecanoyl-[acp]. Tetradecanoyl-[acp] + NAD+ <=> trans-Tetradec-2-enoyl-[acp] + NADH + H+ (R04966, EC 1.3.1.9). Catalysed by enoyl-[acyl-carrier protein] reductase II: M6_Spy1486.
25. Tetradecanoyl-[acp] + Malonyl-[acyl-carrier protein] => 3-Oxohexadecanoyl-[acp]. Tetradecanoyl-[acp] + Malonyl-[acyl-carrier protein] <=> 3-Oxohexadecanoyl-[acp] + CO2 + Acyl-carrier protein (R04968, EC 2.3.1.179). Catalysed by 3-oxoacyl-[acyl-carrier-protein] synthase II: M6_Spy1483.
26. 3-Oxohexadecanoyl-[acp] <=> (3R)-3-Hydroxypalmitoyl-[acyl-carrier protein]. (3R)-3-Hydroxypalmitoyl-[acyl-carrier protein] + NADP+ <=> 3-Oxohexadecanoyl-[acp] + NADPH + H+ (R04543, EC 1.1.1.100). Catalysed by 3-oxoacyl-[acyl-carrier protein] reductase: M6_Spy0383, M6_Spy1484.
27. (3R)-3-Hydroxypalmitoyl-[acyl-carrier protein] <=> trans-Hexadec-2-enoyl-[acp]. (3R)-3-Hydroxypalmitoyl-[acyl-carrier protein] <=> trans-Hexadec-2-enoyl-[acp] + H2O (R04544, EC 4.2.1.59). Catalysed by 3-hydroxyacyl-[acyl-carrier-protein] dehydratase: M6_Spy1481.
28. trans-Hexadec-2-enoyl-[acp] <=> Hexadecanoyl-[acp]. Hexadecanoyl-[acp] + NAD+ <=> trans-Hexadec-2-enoyl-[acp] + NADH + H+ (R04969, EC 1.3.1.9). Catalysed by enoyl-[acyl-carrier protein] reductase II: M6_Spy1486.

## Fatty acid biosynthesis, initiation (module M00082, complete in this genome)
1. Acetyl-CoA <=> Malonyl-CoA. ATP + Acetyl-CoA + HCO3- <=> ADP + Orthophosphate + Malonyl-CoA (R00742, EC 6.4.1.2). Catalysed by acetyl-CoA carboxylase, biotin carboxylase subunit: M6_Spy1480; acetyl-CoA carboxylase carboxyl transferase subunit alpha: M6_Spy1478; acetyl-CoA carboxylase carboxyl transferase subunit beta: M6_Spy1479; acetyl-CoA carboxylase biotin carboxyl carrier protein: M6_Spy1482.
2. Malonyl-CoA => Malonyl-[acyl-carrier protein]. Malonyl-CoA + Acyl-carrier protein <=> CoA + Malonyl-[acyl-carrier protein] (R01626, EC 2.3.1.39). Catalysed by [acyl-carrier-protein] S-malonyltransferase: M6_Spy1485.
3. From the substrate of step 1: Acetyl-CoA => Acetyl-[acyl-carrier protein]. Reaction R01624. No gene is listed for this step.
4. Acetyl-[acyl-carrier protein] + Malonyl-[acyl-carrier protein] => Acetoacetyl-[acp]. Reaction R04355 (M6_Spy1483), as in step 1 of module M00083.
- Alternative to steps 3-4: Acetyl-CoA + Malonyl-[acyl-carrier protein] => Acetoacetyl-[acp]. Acetyl-CoA + Malonyl-[acyl-carrier protein] <=> Acetoacetyl-[acp] + CoA + CO2 (R10707, EC 2.3.1.180). Catalysed by 3-oxoacyl-[acyl-carrier-protein] synthase III: M6_Spy1488.

## Further reactions
- Hexadecanoic acid => Palmitoyl-CoA. ATP + Hexadecanoic acid + CoA <=> AMP + Palmitoyl-CoA + Diphosphate (R01280, EC 6.2.1.3). Catalysed by long-chain-fatty-acid---CoA ligase: M6_Spy0467.
- Acyl-[acyl-carrier protein] + Malonyl-[acyl-carrier protein] => 3-Oxoacyl-[acyl-carrier protein]. Acyl-[acyl-carrier protein] + Malonyl-[acyl-carrier protein] <=> 3-Oxoacyl-[acyl-carrier protein] + CO2 + Acyl-carrier protein (R02768, EC 2.3.1.179). Catalysed by 3-oxoacyl-[acyl-carrier-protein] synthase II: M6_Spy1483.
- 3-Oxoacyl-[acyl-carrier protein] <=> (3R)-3-Hydroxyacyl-[acyl-carrier protein]. (3R)-3-Hydroxyacyl-[acyl-carrier protein] + NADP+ <=> 3-Oxoacyl-[acyl-carrier protein] + NADPH + H+ (R02767, EC 1.1.1.100). Catalysed by 3-oxoacyl-[acyl-carrier protein] reductase: M6_Spy0383, M6_Spy1484.
- (3R)-3-Hydroxyacyl-[acyl-carrier protein] <=> trans-2,3-Dehydroacyl-[acyl-carrier protein]. (3R)-3-Hydroxyacyl-[acyl-carrier protein] <=> trans-2,3-Dehydroacyl-[acyl-carrier protein] + H2O (R10208, EC 4.2.1.59). Catalysed by 3-hydroxyacyl-[acyl-carrier-protein] dehydratase: M6_Spy1481.
- trans-2,3-Dehydroacyl-[acyl-carrier protein] <=> Acyl-[acyl-carrier protein]. Acyl-[acyl-carrier protein] + NAD+ <=> trans-2,3-Dehydroacyl-[acyl-carrier protein] + NADH + H+ (R01403, EC 1.3.1.9). Catalysed by enoyl-[acyl-carrier protein] reductase II: M6_Spy1486.
- Hexadecanoyl-[acp] + Malonyl-[acyl-carrier protein] => 3-Oxostearoyl-[acp]. Hexadecanoyl-[acp] + Malonyl-[acyl-carrier protein] <=> 3-Oxostearoyl-[acp] + Acyl-carrier protein + CO2 (R07762, EC 2.3.1.179). Catalysed by 3-oxoacyl-[acyl-carrier-protein] synthase II: M6_Spy1483.
- 3-Oxostearoyl-[acp] <=> (3R)-3-Hydroxyoctadecanoyl-[acyl-carrier protein]. 3-Oxostearoyl-[acp] + NADPH + H+ <=> (3R)-3-Hydroxyoctadecanoyl-[acyl-carrier protein] + NADP+ (R07763, EC 1.1.1.100). Catalysed by 3-oxoacyl-[acyl-carrier protein] reductase: M6_Spy0383, M6_Spy1484.
- (3R)-3-Hydroxyoctadecanoyl-[acyl-carrier protein] <=> (2E)-Octadecenoyl-[acp]. (3R)-3-Hydroxyoctadecanoyl-[acyl-carrier protein] <=> (2E)-Octadecenoyl-[acp] + H2O (R07764, EC 2.3.1.-, 4.2.1.-). Catalysed by 3-hydroxyacyl-[acyl-carrier-protein] dehydratase: M6_Spy1481.
- (2E)-Octadecenoyl-[acp] <=> Octadecanoyl-[acyl-carrier protein]. (2E)-Octadecenoyl-[acp] + NADH + H+ <=> Octadecanoyl-[acyl-carrier protein] + NAD+ (R07765, EC 1.3.1.9). Catalysed by enoyl-[acyl-carrier protein] reductase II: M6_Spy1486.
- trans-Dec-2-enoyl-[acp] <=> cis-Dec-3-enoyl-[acp] (R07639, EC 5.3.3.14). Catalysed by trans-2-decenoyl-[acyl-carrier protein] isomerase: M6_Spy1490.
- Long-chain fatty acid => Long-chain acyl-CoA. ATP + Long-chain fatty acid + CoA <=> AMP + Diphosphate + Long-chain acyl-CoA (R00390, EC 6.2.1.3). Catalysed by long-chain-fatty-acid---CoA ligase: M6_Spy0467.

## Other genes on the map
- M6_Spy1487: Acyl carrier protein [K02078]
- M6_Spy0070: Acyl carrier protein [K02078]

## Modules complete in this genome
- beta-Oxidation, acyl-CoA synthesis (M00086)
- Fatty acid biosynthesis, initiation (M00082)
- Fatty acid biosynthesis, elongation (M00083)
